A KEGG organism pathway
Organism: Moraxella sp. K23 (Prokaryotes > Bacteria > other Gammaproteobacteria > Moraxella)
Projected from a reference pathway through KEGG orthologs, so not all of it need apply to this organism.
Only part of this genome's gene assignments is listed here.

Reaction sequence 1 (genes listed for only part of it)
1. D-Erythrose 4-phosphate <=> 4-Phospho-D-erythronate. Reaction R01825.
2. 4-Phospho-D-erythronate <=> 2-Oxo-3-hydroxy-4-phosphobutanoate. Reaction R04210.
3. 2-Oxo-3-hydroxy-4-phosphobutanoate <=> O-Phospho-4-hydroxy-L-threonine. O-Phospho-4-hydroxy-L-threonine + 2-Oxoglutarate <=> 2-Oxo-3-hydroxy-4-phosphobutanoate + L-Glutamate (R05085, EC 2.6.1.52). Catalysed by phosphoserine aminotransferase: serC (MOXK23_06570).
4. O-Phospho-4-hydroxy-L-threonine => 2-Amino-3-oxo-4-phosphonooxybutyrate. O-Phospho-4-hydroxy-L-threonine + NAD+ <=> 2-Amino-3-oxo-4-phosphonooxybutyrate + NADH + H+ (R05681, EC 1.1.1.262). Catalysed by 4-hydroxythreonine-4-phosphate dehydrogenase: pdxA (MOXK23_07800).
5. 2-Amino-3-oxo-4-phosphonooxybutyrate => 3-Amino-2-oxopropyl phosphate. 2-Amino-3-oxo-4-phosphonooxybutyrate <=> 3-Amino-2-oxopropyl phosphate + CO2 (R07406, EC 1.1.1.262). Catalysed by 4-hydroxythreonine-4-phosphate dehydrogenase: pdxA.
6. 3-Amino-2-oxopropyl phosphate => Pyridoxine phosphate. 3-Amino-2-oxopropyl phosphate + 1-Deoxy-D-xylulose 5-phosphate <=> Pyridoxine phosphate + Orthophosphate + 2 H2O (R05838, EC 2.6.99.2). Catalysed by pyridoxine 5-phosphate synthase: pdxJ (MOXK23_18750).
7. Pyridoxine phosphate => Pyridoxal phosphate. Pyridoxine phosphate + Oxygen <=> Hydrogen peroxide + Pyridoxal phosphate (R00278, EC 1.4.3.5). Catalysed by pyridoxamine 5'-phosphate oxidase: pdxH (MOXK23_10650).

Further reactions
- O-Phospho-4-hydroxy-L-threonine => 4-Hydroxy-L-threonine. O-Phospho-4-hydroxy-L-threonine + H2O <=> 4-Hydroxy-L-threonine + Orthophosphate (R05086, EC 4.2.3.1). Catalysed by threonine synthase: thrC (MOXK23_21090).
- Pyridoxine <=> Pyridoxal. Pyridoxine + Oxygen <=> Pyridoxal + Hydrogen peroxide (R01711, EC 1.4.3.5). Catalysed by pyridoxamine 5'-phosphate oxidase: pdxH.
- Pyridoxamine phosphate => Pyridoxal phosphate. Pyridoxamine phosphate + H2O + Oxygen <=> Pyridoxal phosphate + Ammonia + Hydrogen peroxide (R00277, EC 1.4.3.5). Catalysed by pyridoxamine 5'-phosphate oxidase: pdxH.
- Pyridoxamine <=> Pyridoxal. Pyridoxamine + H2O + Oxygen <=> Pyridoxal + Ammonia + Hydrogen peroxide (R01710, EC 1.4.3.5). Catalysed by pyridoxamine 5'-phosphate oxidase: pdxH.

Name of this pathway: Vitamin B6 metabolism - Moraxella sp. K23
KEGG pathway morx00750
Class: Metabolism > Metabolism of cofactors and vitamins
